Cardiolipin Biosynthesis CL(10:0/12:0/13:0/a-15:0) (SMP0598312)

Organism: Rattus norvegicus
Category: Metabolite Pathway / Metabolic
Propagated by homology from SMP0176478

Summary
Cardiolipin (CL) is an important component of the inner mitochondrial membrane where it constitutes about 20% of the total lipid composition. It is essential for the optimal function of numerous enzymes that are involved in mitochondrial energy metabolism (Wikipedia). Cardiolipin biosynthesis occurs mainly in the mitochondria, but there also exists an alternative synthesis route for CDP-diacylglycerol that takes place in the endoplasmic reticulum. This second route may supplement this pathway. All membrane-localized enzymes are coloured dark green in the image. First, dihydroxyacetone phosphate (or glycerone phosphate) from glycolysis is used by the cytosolic enzyme glycerol-3-phosphate dehydrogenase [NAD(+)] to synthesize sn-glycerol 3-phosphate. Second, the mitochondrial outer membrane enzyme glycerol-3-phosphate acyltransferase esterifies an acyl-group to the sn-1 position of sn-glycerol 3-phosphate to form 1-acyl-sn-glycerol 3-phosphate (lysophosphatidic acid or LPA). Third, the enzyme 1-acyl-sn-glycerol-3-phosphate acyltransferase converts LPA into phosphatidic acid (PA or 1,2-diacyl-sn-glycerol 3-phosphate) by esterifying an acyl-group to the sn-2 position of the glycerol backbone. PA is then transferred to the inner mitochondrial membrane to continue cardiolipin synthesis. Fourth, magnesium-dependent phosphatidate cytidylyltransferase catalyzes the conversion of PA into CDP-diacylglycerol. Fifth, CDP-diacylglycerol--glycerol-3-phosphate 3-phosphatidyltransferase synthesizes phosphatidylglycerophosphate (PGP). Sixth, phosphatidylglycerophosphatase and protein-tyrosine phosphatase dephosphorylates PGP to form phosphatidylglycerol (PG). Last, cardiolipin synthase catalyzes the synthesis of cardiolipin by transferring a phosphatidyl group from a second CDP-diacylglycerol to PG. It requires a divalent metal cation cofactor.

References
PMID 15057822, PMID 22673903, PMID 15489334, PMID 15632090